A KEGG organism pathway
Organism: Rahnella aquatilis HX2 (Prokaryotes > Bacteria > Enterobacteria > Rahnella)
The steps and any description are KEGG's general ones. This genome's genes are matched to them by orthology.

Reactions
L-Leucine <=> 4-Methyl-2-oxopentanoate. L-Leucine + 2-Oxoglutarate <=> 4-Methyl-2-oxopentanoate + L-Glutamate (R01090, EC 2.6.1.42). Catalysed by branched-chain amino acid aminotransferase: Q7S_21720.
Enzyme N6-(dihydrolipoyl)lysine => Enzyme N6-(lipoyl)lysine. Enzyme N6-(dihydrolipoyl)lysine + NAD+ <=> Enzyme N6-(lipoyl)lysine + NADH + H+ (R07618, EC 1.8.1.4). Catalysed by dihydrolipoyl dehydrogenase: Q7S_18855.
3-Methylbutanoyl-CoA => 3-Methylcrotonyl-CoA. 3-Methylbutanoyl-CoA + FAD <=> 3-Methylcrotonyl-CoA + FADH2 (R04095, EC 1.3.8.7). Catalysed by acyl-CoA dehydrogenase: Q7S_23961, Q7S_23981.
(S)-2-Methylbutanoyl-CoA => 2-Methylbut-2-enoyl-CoA. (S)-2-Methylbutanoyl-CoA + Acceptor <=> 2-Methylbut-2-enoyl-CoA + Reduced acceptor (R03172, EC 1.3.8.7). Catalysed by acyl-CoA dehydrogenase: Q7S_23961, Q7S_23981.
2-Methylbut-2-enoyl-CoA => (2S,3S)-3-Hydroxy-2-methylbutanoyl-CoA. (2S,3S)-3-Hydroxy-2-methylbutanoyl-CoA <=> 2-Methylbut-2-enoyl-CoA + H2O (R04204, EC 4.2.1.17). Catalysed by 3-hydroxyacyl-CoA dehydrogenase / enoyl-CoA hydratase / 3-hydroxybutyryl-CoA epimerase: fadJ (Q7S_05775); 3-hydroxyacyl-CoA dehydrogenase / enoyl-CoA hydratase / 3-hydroxybutyryl-CoA epimerase / enoyl-CoA isomerase: fadB (Q7S_21080).
(2S,3S)-3-Hydroxy-2-methylbutanoyl-CoA <=> 2-Methylacetoacetyl-CoA. (2S,3S)-3-Hydroxy-2-methylbutanoyl-CoA + NAD+ <=> 2-Methylacetoacetyl-CoA + NADH + H+ (R04203, EC 1.1.1.35). Catalysed by 3-hydroxyacyl-CoA dehydrogenase / enoyl-CoA hydratase / 3-hydroxybutyryl-CoA epimerase: fadJ; 3-hydroxyacyl-CoA dehydrogenase / enoyl-CoA hydratase / 3-hydroxybutyryl-CoA epimerase / enoyl-CoA isomerase: fadB.
2-Methylacetoacetyl-CoA => Propanoyl-CoA + Acetyl-CoA. Propanoyl-CoA + Acetyl-CoA <=> CoA + 2-Methylacetoacetyl-CoA (R00927, EC 2.3.1.16). Catalysed by acetyl-CoA acyltransferase: fadA (Q7S_21085), fadI (Q7S_05770).
Acetyl-CoA <=> Acetoacetyl-CoA. 2 Acetyl-CoA <=> CoA + Acetoacetyl-CoA (R00238, EC 2.3.1.16). Catalysed by acetyl-CoA acyltransferase: fadA, fadI.
2-Methylpropanoyl-CoA => 2-Methylprop-2-enoyl-CoA. 2-Methylpropanoyl-CoA + Acceptor <=> 2-Methylprop-2-enoyl-CoA + Reduced acceptor (R02661, EC 1.3.8.7). Catalysed by acyl-CoA dehydrogenase: Q7S_23961, Q7S_23981.
2-Methylprop-2-enoyl-CoA => (S)-3-Hydroxyisobutyryl-CoA. 2-Methylprop-2-enoyl-CoA + H2O <=> (S)-3-Hydroxyisobutyryl-CoA (R04224, EC 4.2.1.17). Catalysed by 3-hydroxyacyl-CoA dehydrogenase / enoyl-CoA hydratase / 3-hydroxybutyryl-CoA epimerase: fadJ; 3-hydroxyacyl-CoA dehydrogenase / enoyl-CoA hydratase / 3-hydroxybutyryl-CoA epimerase / enoyl-CoA isomerase: fadB.
(S)-3-Hydroxyisobutyrate <=> (S)-Methylmalonate semialdehyde. (S)-3-Hydroxyisobutyrate + NAD+ <=> (S)-Methylmalonate semialdehyde + NADH + H+ (R05066, EC 1.1.1.31). Catalysed by 3-hydroxyisobutyrate dehydrogenase: Q7S_11085.
3-Methylcrotonyl-CoA <=> 3-Hydroxyisovaleryl-CoA. 3-Hydroxyisovaleryl-CoA <=> 3-Methylcrotonyl-CoA + H2O (R04137, EC 4.2.1.17). Catalysed by 3-hydroxyacyl-CoA dehydrogenase / enoyl-CoA hydratase / 3-hydroxybutyryl-CoA epimerase: fadJ; 3-hydroxyacyl-CoA dehydrogenase / enoyl-CoA hydratase / 3-hydroxybutyryl-CoA epimerase / enoyl-CoA isomerase: fadB.
L-Valine <=> 3-Methyl-2-oxobutanoic acid. L-Valine + 2-Oxoglutarate <=> 3-Methyl-2-oxobutanoic acid + L-Glutamate (R01214, EC 2.6.1.42). Catalysed by branched-chain amino acid aminotransferase: Q7S_21720.
L-Isoleucine <=> (S)-3-Methyl-2-oxopentanoic acid. L-Isoleucine + 2-Oxoglutarate <=> (S)-3-Methyl-2-oxopentanoic acid + L-Glutamate (R02199, EC 2.6.1.42). Catalysed by branched-chain amino acid aminotransferase: Q7S_21720.

The pathway described above: Valine, leucine and isoleucine degradation - Rahnella aquatilis HX2
KEGG pathway raa00280
Class: Metabolism > Amino acid metabolism
